Pyrimidine catabolism in Homo sapiens
Subsystem of RECON1 (escher/escher.github.io), a genome-scale metabolic model of Homo sapiens. It holds 8 reactions and 5 genes.
The model file names no subsystems; reactions are grouped by the subsystem or pathway that their identifiers have in BiGG, VMH, KEGG or MetaCyc, so a group may be only a fragment of its pathway.

1. 2-deoxy-D-ribose 1-phosphate phosphorylase
   2-Deoxy-D-ribose 1-phosphate + H2O -> Phosphate + Deoxyribose  (cytosol)

2. D-3-Amino-isobutanoate:pyruvate aminotransferase, mitochondrial, EC 2.6.1.40
   D-3-Amino-isobutanoate + Pyruvate <-> 2-Methyl-3-oxopropanoate + L-Alanine  (mitochondrion)

3. dihydropyrimidinase (5,6-dihydrouracil), EC 3.5.2.2
   H2O + 5,6-dihydrouracil -> h(c) + N-Carbamoyl-beta-alanine  (cytosol)
   Genes: DPYS or DPYSL2 or DPYSL3

4. b-ureidopropionase, EC 3.5.1.6
   H2O + 2 h(c) + N-Carbamoyl-beta-alanine -> Ammonium + CO2 + beta-Alanine  (cytosol)
   Genes: UPB1

5. beta-ureidopropionase (D-3-amino-isobutanoate forming)
   H2O + 3-Ureidoisobutyrate + 2 h(c) -> D-3-Amino-isobutanoate + CO2 + Ammonium  (cytosol)
   Genes: UPB1

6. dihydrouracil dehydrogenase (NADP), EC 1.3.1.2
   NADP+ + 5,6-dihydrouracil <-> Uracil + NADPH + h(c)  (cytosol)
   Genes: DPYD

7. dihydrothymin dehydrogenase (NADP), EC 1.3.1.2
   5,6-Dihydrothymine + NADP+ <-> NADPH + h(c) + Thymine  (cytosol)
   Genes: DPYD

8. dihydropyrimidinase (dihydrothymine), EC 3.5.2.2
   5,6-Dihydrothymine + H2O -> h(c) + 3-Ureidoisobutyrate  (cytosol)

Genes: UPB1, DPYS, DPYSL2, DPYSL3, DPYD